One subsystem of 1919250.0 (lanl/friendlyNets), a genome-scale metabolic model of Truepera sp. bin119: 22 reactions and 11 genes.
The model file names no subsystems; reactions are grouped by the subsystem or pathway that their identifiers have in BiGG, VMH, KEGG or MetaCyc, so a group may be only a fragment of its pathway.

1. Uroporphyrinogen I carboxy-lyase, EC 4.1.1.37
   UroporphyrinogenI + 4 H+ → CoproporphyrinogenI + 4 CO2  (cytosol)
   Genes: MCY4355753.1

2. ATP:cob(I)yrinic acid-a,c-diamide Cobeta-adenosyltransferase, EC 2.5.1.17
   Cob(I)yrinate diamide + ATP + H+ → Triphosphate + Adenosyl cobyrinate diamide  (cytosol)
   Genes: MCY4353245.1

3. protoheme IX farnesyltransferase, EC 2.5.1.-
   Heme + H2O + Farnesyldiphosphate → hemeO + PPi + H+  (cytosol)
   Genes: MCY4354821.1

4. 5-aminolevulinate hydro-lyase (adding 5-aminolevulinate and cyclizing; porphobilinogen-forming), EC 4.2.1.24
   2 5-Aminolevulinate → 2 H2O + H+ + Porphobilinogen  (cytosol)
   Genes: MCY4353602.1

5. porphobilinogen:(4-[2-carboxyethyl]-3-[carboxymethyl]pyrrol-2-yl)methyltransferase (hydrolysing), EC 2.5.1.61, 4.3.1.8
   4 Porphobilinogen + H2O → Hydroxymethylbilane + 4 NH3  (cytosol)
   Genes: MCY4353604.1

6. Hydroxymethylbilane hydro-lyase(cyclizing), EC 4.2.1.75
   Hydroxymethylbilane → H2O + UroporphyrinogenIII  (cytosol)

7. Uroporphyrinogen-III carboxy-lyase, EC 4.1.1.37
   4 H+ + UroporphyrinogenIII → CoproporphyrinogenIII + 4 CO2  (cytosol)
   Genes: MCY4355753.1

8. (S)-4-Amino-5-oxopentanoate 4,5-aminomutase, EC 5.4.3.8
   5-Aminolevulinate ⇌ L-Glutamate1-semialdehyde  (cytosol)
   Genes: MCY4353600.1

9. L-glutamate-semialdehyde: NADP+ oxidoreductase(L-glutamyl-tRNA(Glu)-forming), EC 1.2.1.70
   NADPH + H+ + L-Glutamyl-tRNA-Glu ⇌ NADP + L-Glutamate1-semialdehyde + tRNA-Glu  (cytosol)
   Genes: MCY4353605.1

10. L-Glutamate:tRNA(Glu) ligase (AMP-forming), EC 6.1.1.17, 6.1.1.24
   tRNA-Glu + ATP + L-Glutamate → L-Glutamyl-tRNA-Glu + PPi + AMP + H+  (cytosol)
   Genes: MCY4355000.1 or MCY4355000.1

11. ATP:cobinamide Cobeta-adenosyltransferase, EC 2.5.1.17
   Cobinamide + ATP + H+ → Adenosyl cobinamide + Triphosphate  (cytosol)
   Genes: MCY4353245.1

12. Adenosyl cobinamide kinase, EC 2.7.1.156
   ATP + Adenosyl cobinamide → Adenosyl cobinamide phosphate + ADP + H+  (cytosol)

13. Adenosyl cobinamide phosphate guanyltransferase, EC 2.7.7.62
   GTP + Adenosyl cobinamide phosphate → Adenosylcobinamide-GDP + PPi + H+  (cytosol)

14. Adenosylcobalamin 5'-phosphate synthase, EC 2.7.8.26
   alpha-Ribazole + Adenosylcobinamide-GDP → H+ + GMP + Calomide  (cytosol)

15. Protoporphyrinogen-IX:oxygen oxidoreductase, EC 1.3.3.4
   2 ProtoporphyrinogenIX + 3 O2 → 2 Protoporphyrin + 6 H2O  (cytosol)
   Genes: MCY4353606.1 or MCY4355752.1

16. protoporphyrinogen oxidase, EC 1.3.3.4
   3 O2 + ProtoporphyrinogenIX ⇌ 3 H2O2 + Protoporphyrin  (cytosol)
   Genes: MCY4353606.1 or MCY4355752.1

17. ATP:cob(I)alamin Co-beta-adenosyltransferase, EC 2.5.1.17
   ATP + Cbl → Calomide + Triphosphate  (cytosol)
   Genes: MCY4353245.1

18. S-Adenosyl-L-methionine:uroporphyrin-III C-methyltransferase, EC 1.3.1.76
   NAD + Precorrin 2 → NADH + 2 H+ + Sirohydrochlorin  (cytosol)

19. sirohydrochlorin cobalt-lyase, EC 4.99.1.3
   Co2+ + Sirohydrochlorin ⇌ Cobalt-precorrin 2 + 2 H+  (cytosol)
   Genes: MCY4355884.1

20. S-Adenosyl-L-methionine:uroporphyrin-III C-methyltransferase, EC 4.99.1.4
   Sirohydrochlorin + Fe2+ → 2 H+ + Siroheme  (cytosol)

21. Nicotinate-nucleotide:dimethylbenzimidazole phospho-D-ribosyltransferase, EC 2.4.2.21
   Nicotinate ribonucleotide + Dimethylbenzimidazole → H+ + Niacin + alpha-Ribazole 5'-phosphate  (cytosol)

22. alpha-ribazole 5-phosphate phosphatase, EC 3.1.3.73
   alpha-Ribazole 5'-phosphate + H2O → alpha-Ribazole + Phosphate  (cytosol)

Genes: MCY4355753.1, MCY4353604.1, MCY4353245.1, MCY4355000.1, MCY4354821.1, MCY4353602.1, MCY4353600.1, MCY4355884.1, MCY4353606.1, MCY4355752.1, MCY4353605.1

Subsystem: Porphyrin and chlorophyll metabolism